One subsystem of AGORA2 Escherichia coli KTE88, a genome-scale metabolic model of Escherichia coli KTE88, version 2.01: 185 reactions and 4 genes.

1. 1-hydroxy S-ibuprofen beta-glucuronidase
   1-hydroxy S-ibuprofen-glucuronide + H2O → 1-hydroxy S-ibuprofen + D-glucuronate + H+  (cytosol)
   Genes: 1169366.3.1448_56.peg

2. 1-OH-midazolam-glucuronide beta-glucuronidase
   1-OH-midazolam-glucuronide + H2O → 1-OH-midazolam + D-glucuronate  (cytosol)
   Genes: 1169366.3.1448_56.peg

3. 2-hydroxy-atorvastatin-acyl-glucuronide beta-glucuronidase
   2-hydroxy-atorvastatin-acyl-glucuronide + H2O → 2-hydroxy-atorvastatin-acid / ortho-hydroxy-atorvastatin acid + D-glucuronate + H+  (cytosol)
   Genes: 1169366.3.1448_56.peg

4. 2-hydroxy-atorvastatin-lactone-glucuronide beta-glucuronidase
   2-hydroxy-atorvastatin-lactone-glucuronide + H2O → 2-hydroxy-atorvastatin-lactone / ortho-hydroxy-atorvastatin lactone + D-glucuronate  (cytosol)
   Genes: 1169366.3.1448_56.peg

5. 2-hydroxy-S-ibuprofen beta-glucuronidase
   2-hydroxy S-ibuprofen-glucuronide + H2O → 2-hydroxy-S-ibuprofen + D-glucuronate + H+  (cytosol)
   Genes: 1169366.3.1448_56.peg

6. 2-Hydroxy Carbamazepine Glucuronide beta-glucuronidase
   2-Hydroxy Carbamazepine Glucuronide + H2O → 2-Hydroxycarbamazepine + D-glucuronate  (cytosol)
   Genes: 1169366.3.1448_56.peg

7. 2-Hydroxymetronidazole Glucuronide beta-glucuronidase
   2-Hydroxymetronidazole Glucuronide + H2O → 2-Hydroxymetronidazole + D-glucuronate  (cytosol)
   Genes: 1169366.3.1448_56.peg

8. 3-hydroxy S-ibuprofen beta-glucuronidase
   3-hydroxy S-ibuprofen-glucuronide + H2O → 3-hydroxy S-ibuprofen + D-glucuronate + H+  (cytosol)
   Genes: 1169366.3.1448_56.peg

9. 3-Hydroxy Carbamazepine Glucuronide beta-glucuronidase
   3-Hydroxy Carbamazepine Glucuronide + H2O → 3-Hydroxycarbamazepine + D-glucuronate  (cytosol)
   Genes: 1169366.3.1448_56.peg

10. 3-Hydroxydesloratadine Glucuronide beta-glucuronidase
   3-Hydroxydesloratadine Glucuronide + H2O → 3-Hydroxydesloratadine + D-glucuronate  (cytosol)
   Genes: 1169366.3.1448_56.peg

11. 3-Hydroxy N-Desethylamiodarone Glucuronide (3-Hydroxy_MDEA_Glc) (M15) beta-glucuronidase
   3-Hydroxy N-Desethylamiodarone Glucuronide (3-Hydroxy_MDEA_Glc) (M15) + H2O → 3-Hydroxy N-Desethylamiodarone (3-Hydroxy_MDEA) (M8) + D-glucuronate  (cytosol)
   Genes: 1169366.3.1448_56.peg

12. 3-Hydroxymorphinan O-Glucuronide beta-glucuronidase
   3-Hydroxymorphinan O-Glucuronide + H2O → 3-Hydroxymorphinan + D-glucuronate  (cytosol)
   Genes: 1169366.3.1448_56.peg

13. 4-Dehydroxytempol 1-O-Glucuronide beta-glucuronidase
   4-Dehydroxytempol 1-O-Glucuronide + H2O → 4-Dehydroxytempol + D-glucuronate + H+  (cytosol)
   Genes: 1169366.3.1448_56.peg

14. 4-OH-midazolam-glucuronide beta-glucuronidase
   4-OH-midazolam-glucuronide + H2O → 4-OH-midazolam + D-glucuronate  (cytosol)
   Genes: 1169366.3.1448_56.peg

15. 4-Hydroxydiclofenac Glucuronide beta-glucuronidase
   4-Hydroxydiclofenac Glucuronide + H2O → 4-Hydroxydiclofenac + D-glucuronate + H+  (cytosol)
   Genes: 1169366.3.1448_56.peg

16. 4-Hydroxybenzyl Ketoprofen Glucuronide beta-glucuronidase
   4-Hydroxybenzyl Ketoprofen Glucuronide + H2O → 4-Hydroxybenzyl Ketoprofen + D-glucuronate + H+  (cytosol)
   Genes: 1169366.3.1448_56.peg

17. 4-Hydroxy Levamisole Glucuronide beta-glucuronidase
   4-Hydroxy Levamisole Glucuronide + H2O → 4-Hydroxy Levamisole (M1) + D-glucuronate  (cytosol)
   Genes: 1169366.3.1448_56.peg

18. 4-Hydroxymethamphetamine Glucuronide beta-glucuronidase
   4-Hydroxymethamphetamine Glucuronide + H2O → 4-Hydroxymethamphetamine + D-glucuronate + H+  (cytosol)
   Genes: 1169366.3.1448_56.peg

19. 4-Hydroxypropranolol Glucuronide beta-glucuronidase
   4-Hydroxypropranolol Glucuronide + H2O → 4-Hydroxypropanolol + D-glucuronate  (cytosol)
   Genes: 1169366.3.1448_56.peg

20. 4-Hydroxy Triazolam Glucuronide beta-glucuronidase
   4-Hydroxy Triazolam Glucuronide + H2O → 4-Hydroxytriazolam + D-glucuronate  (cytosol)
   Genes: 1169366.3.1448_56.peg

21. 4-Hydroxyvoriconazole Glucuronide beta-glucuronidase
   4-Hydroxyvoriconazole Glucuronide + H2O → 4-Hydroxyvoriconazole + D-glucuronate + H+  (cytosol)
   Genes: 1169366.3.1448_56.peg

22. Dihydrouracil Dehydrogenase (NADP) (5,6-dihydro-fluorouracil)
   5,6-Dihydro-5-fluorouracil + NADP+ ⇌ 5-Fluorouracil + H+ + NADPH  (cytosol)
   Genes: 1169366.3.2044_36.peg

23. 5-hydroxy-fluvastatin-glucuronide beta-glucuronidase
   5-hydroxy-fluvastatin-glucuronide + H2O → 5-hydroxy-fluvastatin + D-glucuronate  (cytosol)
   Genes: 1169366.3.1448_56.peg

24. 5-Hydroxy-Sulfapyridine-O-Glucuronide beta-glucuronidase
   5-Hydroxy-Sulfapyridine-O-Glucuronide + H2O → 5-Hydroxy-Sulfapyridine + D-glucuronate + H+  (cytosol)
   Genes: 1169366.3.1448_56.peg

25. 6-beta-OH-gliclazide-glucuronide beta-glucuronidase
   6-beta-OH-gliclazide-glucuronide + H2O → 6-beta-OH-gliclazide + D-glucuronate  (cytosol)
   Genes: 1169366.3.1448_56.peg

26. 6-hydroxy-fluvastatin-glucuronide beta-glucuronidase
   6-hydroxy-fluvastatin-glucuronide + H2O → 6-hydroxy-fluvastatin + D-glucuronate  (cytosol)
   Genes: 1169366.3.1448_56.peg

27. 7-beta-OH-gliclazide beta-glucuronidase
   7-beta-OH-gliclazide-glucuronide + H2O → 7-beta-OH-gliclazide + D-glucuronate  (cytosol)
   Genes: 1169366.3.1448_56.peg

28. 7-hydroxy-Efavirenz Glucuronide beta-glucuronidase
   7-hydroxy-Efavirenz Glucuronide + H2O → 7-hydroxy-Efavirenz + D-glucuronate + H+  (cytosol)
   Genes: 1169366.3.1448_56.peg

29. 8 14-Dihydroxyefavirenz Glucuronide beta-glucuronidase
   8,14-Dihydroxyefavirenz Glucuronide + H2O → 8,14-Dihydroxyefavirenz + D-glucuronate + H+  (cytosol)
   Genes: 1169366.3.1448_56.peg

30. 8-hydroxy-Efavirenz Glucuronide beta-glucuronidase
   8-hydroxy-Efavirenz Glucuronide + H2O → 8-hydroxy-Efavirenz + D-glucuronate + H+  (cytosol)
   Genes: 1169366.3.1448_56.peg

31. 5-aminosalicylic acid acetylation
   5-Aminosalicylic Acid (Mesalamine) + Acetyl-CoA → N-Acetyl-5-Aminosalicylic Acid + CoA  (cytosol)
   Genes: 1169366.3.1286_48.peg

32. Acetaminophen glucuronide beta-glucuronidase
   Acetaminophen glucuronide + H2O → acetaminophen/ paracetamol + D-glucuronate  (cytosol)
   Genes: 1169366.3.1448_56.peg

33. Acetaminophen Glucuronide beta-glucuronidase
   Acetaminophen Glucuronide + H2O → acetaminophen/ paracetamol + D-glucuronate  (cytosol)
   Genes: 1169366.3.1448_56.peg

34. Acetyl 4-Aminobenzoylglycine Glucuronide beta-glucuronidase
   Acetyl 4-Aminobenzoylglycine Glucuronide + H2O → Acetyl 4-Aminobenzoylglycine + D-glucuronate  (cytosol)
   Genes: 1169366.3.1448_56.peg

35. Glycerone Phosphate Phosphohydrolase (Fostamatinib), periplasmatic
   O2 [periplasm] + R788 (Fostamatinib) [periplasm] → CO2 [periplasm] + H+ [cytosol] + phosphate [cytosol] + R406 [periplasm]

36. 4-Hydroxyalprazolam Glucuronide beta-glucuronidase
   4-Hydroxyalprazolam Glucuronide + H2O → 4-Hydroxyalprazolam + D-glucuronate  (cytosol)
   Genes: 1169366.3.1448_56.peg

37. Alpha-Hydroxyalprazolam Glucuronide beta-glucuronidase
   Alpha-Hydroxyalprazolam Glucuronide + H2O → Alpha-Hydroxyalprazolam + D-glucuronate  (cytosol)
   Genes: 1169366.3.1448_56.peg

38. Desmethylalfentanil Glucuronide (AM14 Glucuronide) beta-glucuronidase
   Desmethylalfentanil Glucuronide (AM14 Glucuronide) + H2O → Desmethylalfentanil (AM14) + D-glucuronate + H+  (cytosol)
   Genes: 1169366.3.1448_56.peg

39. AM1c-glucuronide (cyclosporine) beta-glucuronidase
   AM1c-glucuronide (cyclosporine) + H2O → AM1c (cyclosporine) + D-glucuronate  (cytosol)
   Genes: 1169366.3.1448_56.peg

40. N-(4-Hydroxyphenyl)Propanamide Glucuronide (AM5 Glucuronide) beta-glucuronidase
   N-(4-Hydroxyphenyl)Propanamide Glucuronide (AM5 Glucuronide) + H2O → N-(4-Hydroxyphenyl)Propanamide (AM5) + D-glucuronate + H+  (cytosol)
   Genes: 1169366.3.1448_56.peg

41. Desmethylnoralfentanil Glucuronide (AM6 Glucuronide) beta-glucuronidase
   Desmethylnoralfentanil Glucuronide (AM6 Glucuronide) + H2O → Desmethylnoralfentanil (AM6) + D-glucuronate + H+  (cytosol)
   Genes: 1169366.3.1448_56.peg

42. Carboxylamiodarone Glucuronide (M19) beta-glucuronidase
   Carboxylamiodarone Glucuronide (M19) + H2O → Carboxylamiodarone (M12) + D-glucuronate + H+  (cytosol)
   Genes: 1169366.3.1448_56.peg

43. Amiodarone Glucuronide (M16) beta-glucuronidase
   Amiodarone Glucuronide (M16) + H2O → Amiodarone + D-glucuronate + H+  (cytosol)
   Genes: 1169366.3.1448_56.peg

44. Amantadine M6 Glucuronide beta-glucuronidase
   Amantadine M6 Glucuronide + H2O → Oxidation Product Of M3 M6 + D-glucuronate  (cytosol)
   Genes: 1169366.3.1448_56.peg

45. 4-Aminobenzoylglycine Glucuronide beta-glucuronidase
   4-Aminobenzoylglycine Glucuronide + H2O → 4-Aminobenzoylglycine + D-glucuronate  (cytosol)
   Genes: 1169366.3.1448_56.peg

46. atorvastatin-acyl-glucuronide / G2 beta-glucuronidase
   atorvastatin-acyl-glucuronide / G2 → atorvastatin-lactone + D-glucuronate  (cytosol)
   Genes: 1169366.3.1448_56.peg

47. atorvastatin-ether-glucuronide -G1 beta-glucuronidase
   atorvastatin-ether-glucuronide -G1 + 2 H2O → atorvastatin-acid + 2 D-glucuronate  (cytosol)
   Genes: 1169366.3.1448_56.peg

48. atorvastatin-lactone-ether-glucuronide / G3 beta-glucuronidase
   atorvastatin-lactone-ether-glucuronide / G3 + H2O → atorvastatin-lactone + D-glucuronate  (cytosol)
   Genes: 1169366.3.1448_56.peg

49. Bis-(P-Hydroxy-Phenyl)-Pyridyl-2-Methane Glucuronide beta-glucuronidase
   Bis-(P-Hydroxy-Phenyl)-Pyridyl-2-Methane Glucuronide + H2O → (Bis-(P-Hydroxyphenyl)-Pyridyl-2-Methane + D-glucuronate + H+  (cytosol)
   Genes: 1169366.3.1448_56.peg

50. BILR M10 beta-glucuronidase
   BILR M10 + H2O → BILR 355 + D-glucuronate + H+  (cytosol)
   Genes: 1169366.3.1448_56.peg

51. BILR M12 beta-glucuronidase
   BILR M12 + H2O → BILR M7 + D-glucuronate + H+  (cytosol)
   Genes: 1169366.3.1448_56.peg

52. BILR M15 beta-glucuronidase
   BILR M15 + H2O → BILR M14 + D-glucuronate + H+  (cytosol)
   Genes: 1169366.3.1448_56.peg

53. BILR M16 beta-glucuronidase
   BILR M16 + H2O → BILR 355 + D-glucuronate + H+  (cytosol)
   Genes: 1169366.3.1448_56.peg

54. Bosentan Glucuronide beta-glucuronidase
   Bosentan Glucuronide + H2O → Bosentan + D-glucuronate + H+  (cytosol)
   Genes: 1169366.3.1448_56.peg

55. Benzoic Acid Glucuronide beta-glucuronidase
   Benzoic Acid Glucuronide + H2O → benzoate + D-glucuronate + H+  (cytosol)
   Genes: 1169366.3.1448_56.peg

56. Chloramphenicol Microbiota nitroreduction, periplasmatic
   Chloramphenicol [periplasm] + H+ [cytosol] + NADPH [cytosol] ⇌ H2O [cytosol] + NADP+ [cytosol] + Nitrosochloramphenicol [periplasm]

57. S-carboxy ibuprofen beta-glucuronidase
   S-carboxy ibuprofen glucuronide + H2O → S-carboxy ibuprofen + D-glucuronate + H+  (cytosol)
   Genes: 1169366.3.1448_56.peg

58. Carbamazepine Glucuronide beta-glucuronidase
   Carbamazepine Glucuronide + H2O → Carbamazepine + D-glucuronate  (cytosol)
   Genes: 1169366.3.1448_56.peg

59. Cytochrome Cbb3 oxidase (Ubiquinol), periplasmatic
   4 H+ [cytosol] + 0.5 O2 [cytosol] + Ubiquinol-8 [cytosol] → H2O [cytosol] + 4 H+ [periplasm] + Ubiquinone-8 [cytosol]

60. CD6168 Glucuronide beta-glucuronidase
   CD6168 Glucuronide + H2O → CD6168 + D-glucuronate + 2 H+  (cytosol)
   Genes: 1169366.3.1448_56.peg

61. Chloramphenicol 3-Glucuronide beta-glucuronidase
   Chloramphenicol 3-Glucuronide + H2O → Chloramphenicol + D-glucuronate  (cytosol)
   Genes: 1169366.3.1448_56.peg

62. Carboxycelecoxib Glucuronide beta-glucuronidase
   Carboxycelecoxib Glucuronide + H2O → Carboxycelecoxib + D-glucuronate + H+  (cytosol)
   Genes: 1169366.3.1448_56.peg

63. Celecoxib Glucuronide beta-glucuronidase
   Celecoxib Glucuronide + H2O → Celecoxib + D-glucuronate  (cytosol)
   Genes: 1169366.3.1448_56.peg

64. Clopidogrel Acyl-Beta-D-Glucuronide beta-glucuronidase
   Clopidogrel Acyl-Beta-D-Glucuronide + H2O → Clopidogrel Carboxylic Acid + D-glucuronate  (cytosol)
   Genes: 1169366.3.1448_56.peg

65. cerivastatin-M1-glucuronide beta-glucuronidase
   cerivastatin-M1-glucuronide + H2O → cerivastatin-M1 + D-glucuronate  (cytosol)
   Genes: 1169366.3.1448_56.peg

66. cerivastatin-M23-glucuronide beta-glucuronidase
   cerivastatin-M23-glucuronide + H2O → cerivastatin-M23 + D-glucuronate  (cytosol)
   Genes: 1169366.3.1448_56.peg

67. Clonazepam Microbiota nitroreduction, periplasmatic
   Clonazepam [periplasm] + 3 H+ [cytosol] + 3 NADPH [cytosol] ⇌ 7-Aminoclonazepam [periplasm] + 2 H2O [cytosol] + 3 NADP+ [cytosol]

68. Deaminated Amiodarone Glucuronide (M14) beta-glucuronidase
   Deaminated Amiodarone Glucuronide (M14) + H2O → Deaminated Amiodarone (M5) + D-glucuronate  (cytosol)
   Genes: 1169366.3.1448_56.peg

69. Diclofenac Acyl Glucuronide beta-glucuronidase
   Diclofenac Acyl Glucuronide + H2O → Diclofenac + D-glucuronate + H+  (cytosol)
   Genes: 1169366.3.1448_56.peg

70. Di-N-Desethylamiodarone Glucuronide Conjugate (DDEA_Glc) beta-glucuronidase
   Di-N-Desethylamiodarone Glucuronide Conjugate (DDEA_Glc) + H2O → Di-N-Desethylamiodarone (DDEA) + D-glucuronate  (cytosol)
   Genes: 1169366.3.1448_56.peg

71. Desmethylastemozole Glucuronide beta-glucuronidase
   Desmethylastemozole Glucuronide + H2O → Desmethylastemizole + D-glucuronate  (cytosol)
   Genes: 1169366.3.1448_56.peg

72. Digoxin 16-Glucuronide beta-glucuronidase
   Digoxin 16-Glucuronide + H2O → Digoxin + D-glucuronate + H+  (cytosol)
   Genes: 1169366.3.1448_56.peg

73. Deleobuvir Glucuronide beta-glucuronidase
   Deleobuvir Glucuronide + H2O → Deleobuvir + D-glucuronate + 2 H+  (cytosol)
   Genes: 1169366.3.1448_56.peg

74. Donepezil Metabolite M11 beta-glucuronidase
   Donepezil Metabolite M11 + H2O → 6-O-Desmethyldonepezil + D-glucuronate  (cytosol)
   Genes: 1169366.3.1448_56.peg

75. Donepezil Metabolite M12 beta-glucuronidase
   Donepezil Metabolite M12 + H2O → 5-O-Desmethyl Donepezil + D-glucuronate  (cytosol)
   Genes: 1169366.3.1448_56.peg

76. Donepezil Metabolite M13 beta-glucuronidase
   Donepezil Metabolite M13 + H2O → Donepezil Metabolite M9 + D-glucuronate  (cytosol)
   Genes: 1169366.3.1448_56.peg

77. Donepezil Metabolite M14 beta-glucuronidase
   Donepezil Metabolite M14 + H2O → Donepezil Metabolite M9 + D-glucuronate  (cytosol)
   Genes: 1169366.3.1448_56.peg

78. Etravarine Dihydroxylated Glucuronide beta-glucuronidase
   Etravarine Dihydroxylated Glucuronide + H2O → Etravarine Dihydroxylated (M4, M5, M6) + D-glucuronate + H+  (cytosol)
   Genes: 1169366.3.1448_56.peg

79. Dihydroxyvoriconazole Glucuronide beta-glucuronidase
   Dihydroxyvoriconazole Glucuronide + H2O → Dihydroxyvoriconazole + D-glucuronate + H+  (cytosol)
   Genes: 1169366.3.1448_56.peg

80. Dextrorphan O-Glucuronide beta-glucuronidase
   Dextrorphan O-Glucuronide + H2O → Dextrorphan + D-glucuronate + H+  (cytosol)
   Genes: 1169366.3.1448_56.peg

81. Efavirenz Glucuronide beta-glucuronidase
   Efavirenz Glucuronide + H2O → Efavirenz + D-glucuronate + H+  (cytosol)
   Genes: 1169366.3.1448_56.peg

82. Eltrombopag Glucuronide (M2) beta-glucuronidase
   Eltrombopag Glucuronide (M2) + H2O → Eltrombopag + D-glucuronate + H+  (cytosol)
   Genes: 1169366.3.1448_56.peg

83. Eltrombopag M4 (Glucuronide Conjugate) beta-glucuronidase
   Eltrombopag M4 (Glucuronide Conjugate) + H2O → D-glucuronate + H+ + Sb_Y (Intermediate Of M4)  (cytosol)
   Genes: 1169366.3.1448_56.peg

84. Estradiol-17-glucuronide beta-glucuronidase
   17beta-estradiol 3-glucosiduronic acid + H2O → Estradiol c + D-glucuronate + H+  (cytosol)
   Genes: 1169366.3.1448_56.peg

85. Estriol-16-glucuronide beta-glucuronidase
   16-Glucuronide-estriol + H2O → Estriol c + D-glucuronate + H+  (cytosol)
   Genes: 1169366.3.1448_56.peg

86. Estrone-3-glucuronide beta-glucuronidase
   estrone 3-glucosiduronic acid + H2O → Estrone cytosol + D-glucuronate + H+  (cytosol)
   Genes: 1169366.3.1448_56.peg

87. Ezetimibe Glucuronide beta-glucuronidase
   Ezetimibe Glucuronide + H2O → Ezetimibe + D-glucuronate  (cytosol)
   Genes: 1169366.3.1448_56.peg

88. Cytosine Deaminase (5-Fluorocytosine)
   5-Fluorocytosine + H2O + H+ → 5-Fluorouracil + Ammonium  (cytosol)
   Genes: 1169366.3.200.peg

89. Cytosine Deaminase (5-Fluorocytosine), periplasmatic
   5-Fluorocytosine + H2O + H+ → 5-Fluorouracil + Ammonium  (periplasm)

90. fluvstatin-glucuronide beta-glucuronidase
   fluvstatin-glucuronide + H2O → fluvastatin + D-glucuronate  (cytosol)
   Genes: 1169366.3.1448_56.peg

91. des-isopropyl-dihydro-fluvastatin-tetranor-glucuronide beta-glucuronidase
   des-isopropyl-dihydro-fluvastatin-tetranor-glucuronide + H2O → des-isopropyl-dihydro-fluvastatin-tetranor + D-glucuronate  (cytosol)
   Genes: 1169366.3.1448_56.peg

92. Galantamine Glucuronide beta-glucuronidase
   Galantamine Glucuronide + H2O → D-glucuronate + Galantamine  (cytosol)
   Genes: 1169366.3.1448_56.peg

93. Gemfibrozil 1-O-Beta-Glucuronide beta-glucuronidase
   Gemfibrozil 1-O-Beta-Glucuronide + H2O → D-glucuronate + Gemfibrozil + H+  (cytosol)
   Genes: 1169366.3.1448_56.peg

94. M3 Glucuronide beta-glucuronidase
   M3 Glucuronide + H2O → D-glucuronate + Gemfibrozil M3 (Benzoic Acid Metabolite) + H+  (cytosol)
   Genes: 1169366.3.1448_56.peg

95. M2 Glucuronide beta-glucuronidase
   M2 Glucuronide + H2O → D-glucuronate + Gemfibrozil M2 (Benzyl Alcohol Metabolite) + H+  (cytosol)
   Genes: 1169366.3.1448_56.peg

96. M1 Glucuronide beta-glucuronidase
   M1 Glucuronide + H2O → D-glucuronate + Gemfibrozil M1 (4-Ring Hydroxylated Metabolite) + H+  (cytosol)
   Genes: 1169366.3.1448_56.peg

97. glucuronide-thiomethyl-acetaminophen conjugate beta-glucuronidase
   glucuronide-thiomethyl-acetaminophen conjugate + H2O → D-glucuronate + thiomethyl-conjugate-acetaminophen  (cytosol)
   Genes: 1169366.3.1448_56.peg

98. H+/K+ Gastric/Non-Gastric P-ATPase And ABC ATPase, periplasmatic, EC 3.6.3.10, 3.6.3.12
   ATP [cytosol] + H2O [cytosol] + potassium [periplasm] → ADP [cytosol] + H+ [periplasm] + potassium [cytosol] + phosphate [cytosol]

99. Hesperetin 3 7-Diglucuronide beta-glucuronidase
   H2O + Hesperetin 3,7-Diglucuronide → D-glucuronate + Hesperetin 7-O-Glucuronide (Aglycone Of Hesperidin)  (cytosol)
   Genes: 1169366.3.1448_56.peg

100. Hesperetin 7-O-Glucuronide (Aglycone Of Hesperidin) beta-glucuronidase
   H2O + Hesperetin 7-O-Glucuronide (Aglycone Of Hesperidin) → D-glucuronate + Hesperetin  (cytosol)
   Genes: 1169366.3.1448_56.peg

101. Hesperetin 3 7-Diglucuronide beta-glucuronidase
   H2O + Hesperetin 3,7-Diglucuronide → D-glucuronate + Hesperetin 3-O-Glucuronide (Aglycone Of Hesperidin)  (cytosol)
   Genes: 1169366.3.1448_56.peg

102. Hesperetin 3-O-Glucuronide (Aglycone Of Hesperidin) beta-glucuronidase
   H2O + Hesperetin 3-O-Glucuronide (Aglycone Of Hesperidin) → D-glucuronate + Hesperetin  (cytosol)
   Genes: 1169366.3.1448_56.peg

103. Hesperetin 3-O-Glucuronide 7-Sulfate beta-glucuronidase
   H2O + Hesperetin 3-O-Glucuronide 7-Sulfate → D-glucuronate + H+ + Hesperetin 7-O-Sulfate  (cytosol)
   Genes: 1169366.3.1448_56.peg

104. Hesperetin 7-O-Glucuronide 3-Sulfate beta-glucuronidase
   H2O + Hesperetin 7-O-Glucuronide 3-Sulfate → D-glucuronate + H+ + Hesperetin 3-O-Sulfate  (cytosol)
   Genes: 1169366.3.1448_56.peg

105. ibuprofen acyl glucuronide beta-glucuronidase
   H2O + ibuprofen acyl glucuronide → D-glucuronate + H+ + ibuprofen-S  (cytosol)
   Genes: 1169366.3.1448_56.peg

106. Indomethacin Glucuronide beta-glucuronidase
   H2O + Indomethacin Glucuronide → D-glucuronate + H+ + Indomethacin  (cytosol)
   Genes: 1169366.3.1448_56.peg

107. Indanyl Glucuronide M1 beta-glucuronidase
   H2O + Indanyl Glucuronide M1 → D-glucuronate + H+ + Indinavir  (cytosol)
   Genes: 1169366.3.1448_56.peg

108. 5-aminosalicylic acid acetylation
   Acetyl-CoA + Isoniazid ⇌ N-Acetylisoniazid + CoA  (cytosol)
   Genes: 1169366.3.1286_48.peg

109. Isosorbide 5-Mononitrate 2-Beta-D-Glucuronide beta-glucuronidase
   H2O + Isosorbide 5-Mononitrate 2-Beta-D-Glucuronide → D-glucuronate + Isosorbide 5-Mononitrate  (cytosol)
   Genes: 1169366.3.1448_56.peg

110. Ketoprofen Glucuronide beta-glucuronidase
   H2O + Ketoprofen Glucuronide → D-glucuronate + H+ + Ketoprofen (2-(3-Benzoylphenyl)Propionic Acid)  (cytosol)
   Genes: 1169366.3.1448_56.peg

111. Losartan-N1-glucuronide beta-glucuronidase
   H2O + Losartan-N1-glucuronide → D-glucuronate + H+ + Losartan  (cytosol)
   Genes: 1169366.3.1448_56.peg

112. Losartan-M4 (glucuronide derivative) beta-glucuronidase
   H2O + Losartan-M4 (glucuronide derivative) → D-glucuronate + H+ + Losartan-E3174/ losartan-M6  (cytosol)
   Genes: 1169366.3.1448_56.peg

113. Losartan-N2-glucuronide / Losartan-M7 beta-glucuronidase
   H2O + Losartan-N2-glucuronide / Losartan-M7 → D-glucuronate + H+ + Losartan  (cytosol)
   Genes: 1169366.3.1448_56.peg

114. Midazolam-glucuronide beta-glucuronidase
   H2O + Midazolam-Glucuronide → D-glucuronate + H+ + Midazolam  (cytosol)
   Genes: 1169366.3.1448_56.peg

115. Midazolam Glucuronide beta-glucuronidase
   H2O + Midazolam Glucuronide → D-glucuronate + Midazolam  (cytosol)
   Genes: 1169366.3.1448_56.peg

116. Misonidazole Glucuronide beta-glucuronidase
   H2O + Misonidazole Glucuronide → D-glucuronate + Misonidazole  (cytosol)
   Genes: 1169366.3.1448_56.peg

117. Morphine 3-Glucuronide beta-glucuronidase
   H2O + Morphine 3-Glucuronide → D-glucuronate + H+ + Morphine  (cytosol)
   Genes: 1169366.3.1448_56.peg

118. Morphine 6-Glucuronide beta-glucuronidase
   H2O + Morphine 6-Glucuronide → D-glucuronate + H+ + Morphine  (cytosol)
   Genes: 1169366.3.1448_56.peg

119. Metronidazole Beta-D-Glucuronide beta-glucuronidase
   H2O + Metronidazole Beta-D-Glucuronide → D-glucuronate + Metronidazole  (cytosol)
   Genes: 1169366.3.1448_56.peg

120. Nisoldipine (M5) Glucuronide beta-glucuronidase
   H2O + Nisoldipine (M5) Glucuronide → D-glucuronate + H+ + Nisoldipine (M5)  (cytosol)
   Genes: 1169366.3.1448_56.peg

121. Norverapamil Glucuronide beta-glucuronidase
   H2O + H+ + Norverapamil Glucuronide → D-glucuronate + Norverapamil  (cytosol)
   Genes: 1169366.3.1448_56.peg

122. beta-glucuronidase reaction product export Norverapamil, periplasmatic
   Norverapamil [cytosol] → Norverapamil [periplasm]

123. Nitrazepam Microbiota nitroreduction, periplasmatic
   3 H+ [periplasm] + 3 NADPH [cytosol] + Nitrazepam, Benzalin, Neozepam [periplasm] ⇌ 7-Amino Nitrozepam [periplasm] + 2 H2O [periplasm] + 3 NADP+ [cytosol]

124. N-Hydroxylated Phenacetin Glucuronide beta-glucuronidase
   N-Hydroxylated Phenacetin Glucuronide + H2O → N-Hydroxylated Phenacetin + D-glucuronate  (cytosol)
   Genes: 1169366.3.1448_56.peg

125. O-Desmethylepigalantamine Glucuronide beta-glucuronidase
   H2O + O-Desmethylepigalantamine Glucuronide → D-glucuronate + O-Desmethylepigalantamine  (cytosol)
   Genes: 1169366.3.1448_56.peg

126. O-Desmethylgalantamine Glucuronide beta-glucuronidase
   H2O + O-Desmethylgalantamine Glucuronide → D-glucuronate + O-Desmethylgalantamine  (cytosol)
   Genes: 1169366.3.1448_56.peg

127. Etravarine Monohydroxylated Glucuronide (M7) beta-glucuronidase
   H2O + Etravarine Monohydroxylated Glucuronide (M7) → D-glucuronate + H+ + Etravarine Monohydroxylated (M1, M2, M3)  (cytosol)
   Genes: 1169366.3.1448_56.peg

128. Phenobarbital O-Glucuronide beta-glucuronidase
   H2O + Phenobarbital O-Glucuronide → D-glucuronate + P-Hydroxyphenobarbital  (cytosol)
   Genes: 1169366.3.1448_56.peg

129. 3-(3-Hydroxyphenyl)Propionate Glucuronide beta-glucuronidase
   H2O + 3-(3-Hydroxyphenyl)Propionate Glucuronide → D-glucuronate + p-hydroxyphenylpropionic acid  (cytosol)
   Genes: 1169366.3.1448_56.peg

130. Phenacetin Glucuronide beta-glucuronidase
   H2O + Phenacetin Glucuronide → N-Hydroxylated Phenacetin + D-glucuronate  (cytosol)
   Genes: 1169366.3.1448_56.peg

131. Probenecid Acyl Beta-D-Glucuronide beta-glucuronidase
   H2O + Probenecid Acyl Beta-D-Glucuronide → D-glucuronate + H+ + Probenecid  (cytosol)
   Genes: 1169366.3.1448_56.peg

132. Prontosil Glucuronide beta-glucuronidase
   H2O + Prontosil Glucuronide → D-glucuronate + Prontosil  (cytosol)
   Genes: 1169366.3.1448_56.peg

133. Propranolol Glucuronide beta-glucuronidase
   H2O + Propranolol Glucuronide → D-glucuronate + Propranolol  (cytosol)
   Genes: 1169366.3.1448_56.peg

134. Paroxetine Mii Glucuronide beta-glucuronidase
   H2O + Paroxetine Mii Glucuronide → D-glucuronate + H+ + Paroxetine Mii  (cytosol)
   Genes: 1169366.3.1448_56.peg

135. Paroxetine Mi Glucuronide beta-glucuronidase
   H2O + Paroxetine Mi Glucuronide → D-glucuronate + H+ + Paroxetine Mi  (cytosol)
   Genes: 1169366.3.1448_56.peg

136. pitavastatin-glucuronide beta-glucuronidase
   2 H2O + pitavastatin-glucuronide → 2 D-glucuronate + 2 H+ + pitavastatin  (cytosol)
   Genes: 1169366.3.1448_56.peg

137. pravastatin glucuronide beta-glucuronidase
   H2O + pravastatin glucuronide → D-glucuronate + pravastatin  (cytosol)
   Genes: 1169366.3.1448_56.peg

138. Lactam N-Glucuronide Of R406 beta-glucuronidase
   H2O + Lactam N-Glucuronide Of R406 → D-glucuronate + H+ + R406  (cytosol)
   Genes: 1169366.3.1448_56.peg

139. Glucuronide R529 beta-glucuronidase
   H2O + Glucuronide R529 → D-glucuronate + H+ + R529  (cytosol)
   Genes: 1169366.3.1448_56.peg

140. Regorafenib-glucuronide beta-glucuronidase
   H2O + regorafenib-N-ß-glucuronide → D-glucuronate + H+ + Regorafenib  (cytosol)
   Genes: 1169366.3.1448_56.peg

141. Repaglinide Acyl-Beta-D-Glucuronide beta-glucuronidase
   H2O + Repaglinide Acyl-Beta-D-Glucuronide → D-glucuronate + H+ + Repaglinide  (cytosol)
   Genes: 1169366.3.1448_56.peg

142. SKF 104557 Carbamyl Glucuronide beta-glucuronidase
   H2O + SKF 104557 Carbamyl Glucuronide → CO2 + D-glucuronate + H+ + SKF 104557 (N-Despropyl Ropinirole)  (cytosol)
   Genes: 1169366.3.1448_56.peg

143. SKF 96990 Glucuronide beta-glucuronidase
   H2O + SKF 96990 Glucuronide → D-glucuronate + SKF 96990  (cytosol)
   Genes: 1169366.3.1448_56.peg

144. SKF 89124 Glucuronide beta-glucuronidase
   H2O + SKF 89124 Glucuronide → D-glucuronate + Hydroxy Ropinirole  (cytosol)
   Genes: 1169366.3.1448_56.peg

145. rosuvastatin-glucuronide beta-glucuronidase
   2 H2O + rosuvastatin-glucuronide → 2 D-glucuronate + 2 H+ + rosuvastatin  (cytosol)
   Genes: 1169366.3.1448_56.peg

146. R-6-Hydroxywarfarin Glucuronate beta-glucuronidase
   R-6-Hydroxywarfarin Glucuronate + H2O → R-6-Hydroxywarfarin + D-glucuronate + 2 H+  (cytosol)
   Genes: 1169366.3.1448_56.peg

147. R-7-Hydroxy Warfarin Glucuronate beta-glucuronidase
   R-7-Hydroxy Warfarin Glucuronate + H2O → R-7-Hydroxywarfarin + D-glucuronate + 2 H+  (cytosol)
   Genes: 1169366.3.1448_56.peg

148. R-8-Hydroxywarfarin Glucuronate beta-glucuronidase
   R-8-Hydroxywarfarin Glucuronate + H2O → R-8-Hydroxywarfarin + D-glucuronate + 2 H+  (cytosol)
   Genes: 1169366.3.1448_56.peg

149. SCH 488128 beta-glucuronidase
   H2O + SCH 488128 → Ezetimibe + D-glucuronate  (cytosol)
   Genes: 1169366.3.1448_56.peg

150. SCH 57871 Glucuronide beta-glucuronidase
   H2O + SCH 57871 Glucuronide → D-glucuronate + SCH 57871  (cytosol)
   Genes: 1169366.3.1448_56.peg

151. Selenate reductase (2-demethylmenaquinone), periplasmatic
   2-Demethylmenaquinol 8 [cytosol] + selenate [periplasm] → 2-Demethylmenaquinone 8 [cytosol] + H2O [periplasm] + selenite [periplasm]

152. Selenate reductase (Menaquinol), periplasmatic
   Menaquinol 8 [cytosol] + selenate [periplasm] → H2O [periplasm] + Menaquinone 8 [cytosol] + selenite [periplasm]

153. Nw 1689 Acyl Glucuronide beta-glucuronidase
   H2O + Nw 1689 Acyl Glucuronide → D-glucuronate + H+ + Nw 1689 (N-Dealkylated Safinamide)  (cytosol)
   Genes: 1169366.3.1448_56.peg

154. Sulfathiazole Glucuronide beta-glucuronidase
   H2O + Sulfathiazole Glucuronide → D-glucuronate + Sulfathiazole  (cytosol)
   Genes: 1169366.3.1448_56.peg

155. simvastatin-acyl-glucuronide beta-glucuronidase
   H2O + simvastatin-acyl-glucuronide → D-glucuronate + H+ + simvastatin dihydroxy acid form  (cytosol)
   Genes: 1169366.3.1448_56.peg

156. 2-Sulfamoylacetylphenol Glucuronide beta-glucuronidase
   H2O + 2-Sulfamoylacetylphenol Glucuronide → D-glucuronate + H+ + 2-Sulfamoylacetylphenol  (cytosol)
   Genes: 1169366.3.1448_56.peg

157. SN38 glucuronide beta-glucuronidase
   H2O + SN38 glucuronide → D-glucuronate + H+ + SN-38  (cytosol)
   Genes: 1169366.3.1448_56.peg

158. Sulfinpyrazone Glucuronide beta-glucuronidase
   H2O + Sulfinpyrazone Glucuronide → D-glucuronate + Sulfinpyrazone  (cytosol)
   Genes: 1169366.3.1448_56.peg

159. Sulfinpyrazone Sulfone Glucuronide beta-glucuronidase
   H2O + Sulfinpyrazone Sulfone Glucuronide → D-glucuronate + Sulfinpyrazone Sulfone  (cytosol)
   Genes: 1169366.3.1448_56.peg

160. Sitagliptin M3 (Ether Glucuronide Conjugate Of A Hydroxylated Derivative) beta-glucuronidase
   H2O + Sitagliptin M3 (Ether Glucuronide Conjugate Of A Hydroxylated Derivative) → D-glucuronate + Sitagliptin  (cytosol)
   Genes: 1169366.3.1448_56.peg

161. Sitagliptin M4 (N-Carbomyl Glucuronide Conjugate) beta-glucuronidase
   H2O + H+ + Sitagliptin M4 (N-Carbomyl Glucuronide Conjugate) → CO2 + D-glucuronate + Sitagliptin  (cytosol)
   Genes: 1169366.3.1448_56.peg

162. S-4-Hydroxywarfarin Glucuronate beta-glucuronidase
   S-4-Hydroxywarfarin Glucuronate + H2O → S-4-Hydroxywarfarin + D-glucuronate + 2 H+  (cytosol)
   Genes: 1169366.3.1448_56.peg

163. S-6-Hydroxywarfarin Glucuronate beta-glucuronidase
   S-6-Hydroxywarfarin Glucuronate + H2O → S-6-Hydroxywarfarin + D-glucuronate + 2 H+  (cytosol)
   Genes: 1169366.3.1448_56.peg

164. N-(2-Methyl-3-Chlorophenyl)-Anthranilic Acid beta-glucuronidase
   H2O + N-(2-Methyl-3-Chlorophenyl)-Anthranilic Acid → D-glucuronate + H+ + Tolfenamic Acid  (cytosol)
   Genes: 1169366.3.1448_56.peg

165. Troglitazone Glucuronide beta-glucuronidase
   H2O + Troglitazone Glucuronide → D-glucuronate + Troglitazone  (cytosol)
   Genes: 1169366.3.1448_56.peg

166. NAD(P) transhydrogenase, periplasmatic, EC 1.6.1.1
   2 H+ [periplasm] + NADH [cytosol] + NADP+ [cytosol] → 2 H+ [cytosol] + NAD+ [cytosol] + NADPH [cytosol]

167. N-(2-Hydroxymethyl-3-Chlorophenyl)-Anthranilic Acid beta-glucuronidase
   H2O + N-(2-Hydroxymethyl-3-Chlorophenyl)-Anthranilic Acid → D-glucuronate + H+ + Tolfenamic Acid 2  (cytosol)
   Genes: 1169366.3.1448_56.peg

168. N-(2-Hydroxymethyl-3-Chloro-4-Hydroxyphenyl)-Anthranilic Acid beta-glucuronidase
   H2O + N-(2-Hydroxymethyl-3-Chloro-4-Hydroxyphenyl)-Anthranilic Acid → D-glucuronate + H+ + Tolfenamic Acid 2A  (cytosol)
   Genes: 1169366.3.1448_56.peg

169. N-(2-Formyl-3-Chlorophenyl) Anthranilic Acid beta-glucuronidase
   H2O + N-(2-Formyl-3-Chlorophenyl) Anthranilic Acid → D-glucuronate + H+ + Tolfenamic Acid 3  (cytosol)
   Genes: 1169366.3.1448_56.peg

170. Tolfenamic Acid M4A beta-glucuronidase
   H2O + Tolfenamic Acid M4A → D-glucuronate + H+ + Tolfenamic Acid 1A  (cytosol)
   Genes: 1169366.3.1448_56.peg

171. N-(2-Methyl-3- Chloro-4-Hydroxyphenyl)-Anthranilic Acid beta-glucuronidase
   H2O + N-(2-Methyl-3- Chloro-4-Hydroxyphenyl)-Anthranilic Acid → D-glucuronate + H+ + Tolfenamic Acid 1A  (cytosol)
   Genes: 1169366.3.1448_56.peg

172. Tolfenamic Acid M5A beta-glucuronidase
   H2O + Tolfenamic Acid M5A → D-glucuronate + Tolfenamic Acid 1B  (cytosol)
   Genes: 1169366.3.1448_56.peg

173. Tolfenamic Acid M5B beta-glucuronidase
   H2O + Tolfenamic Acid M5B → D-glucuronate + N-(2-Methyl-3-Chloro-5-Hydroxyphenyl)-Anthranilic Acid  (cytosol)
   Genes: 1169366.3.1448_56.peg

174. N-(2-Methyl-3-Chloro-5-Hydroxyphenyl)-Anthranilic Acid beta-glucuronidase
   H2O + N-(2-Methyl-3-Chloro-5-Hydroxyphenyl)-Anthranilic Acid → D-glucuronate + H+ + Tolfenamic Acid 1B  (cytosol)
   Genes: 1169366.3.1448_56.peg

175. N-(2-Carboxy-3-Chlorophenyl)-Anthranilic Acid beta-glucuronidase
   H2O + N-(2-Carboxy-3-Chlorophenyl)-Anthranilic Acid → D-glucuronate + H+ + Tolfenamic Acid 4  (cytosol)
   Genes: 1169366.3.1448_56.peg

176. N-(2-Methyl-3-Chloro-4-Metoxyphenyl)-Anthranilic Acid beta-glucuronidase
   H2O + N-(2-Methyl-3-Chloro-4-Metoxyphenyl)-Anthranilic Acid → D-glucuronate + H+ + Tolfenamic Acid 1X  (cytosol)
   Genes: 1169366.3.1448_56.peg

177. Telmisartan Glucuronide beta-glucuronidase
   H2O + Telmisartan Glucuronide → D-glucuronate + H+ + Telmisartan  (cytosol)
   Genes: 1169366.3.1448_56.peg

178. Tolcapone N-Acetyl Amino Glucuronide beta-glucuronidase
   H2O + Tolcapone N-Acetyl Amino Glucuronide → D-glucuronate + Tolcapone N-Acetyl Amino Metabolite  (cytosol)
   Genes: 1169366.3.1448_56.peg

179. Tolcapone Amine Glucuronide beta-glucuronidase
   H2O + Tolcapone Amine Glucuronide → D-glucuronate + Tolcapone Amine Derivative  (cytosol)
   Genes: 1169366.3.1448_56.peg

180. Tolcapone 3-Beta-D-Glucuronide beta-glucuronidase
   H2O + Tolcapone 3-Beta-D-Glucuronide → D-glucuronate + Tolcapone  (cytosol)
   Genes: 1169366.3.1448_56.peg

181. Tempol 1-O-Glucuronide And 4-O-Glucoside beta-glucuronidase
   H2O + Tempol 1-O-Glucuronide And 4-O-Glucoside → D-glucuronate + H+ + Tempol 4-O-Glucoside  (cytosol)
   Genes: 1169366.3.1448_56.peg

182. Tempol 4-O-Glucuronide beta-glucuronidase
   H2O + Tempol 4-O-Glucuronide → D-glucuronate + H+ + Tempol Hydroxylamine  (cytosol)
   Genes: 1169366.3.1448_56.peg

183. thiomethyl-sulphoxide-acetaminophen-glucuronide beta-glucuronidase
   H2O + thiomethyl-sulphoxide-acetaminophen-glucuronide → D-glucuronate + thiomethyl-sulphoxide-conjugate-acetaminophen  (cytosol)
   Genes: 1169366.3.1448_56.peg

184. Eltrombopag M3 (Glucuronide Conjugate) beta-glucuronidase
   2 S-Adenosyl-L-homocysteine + Eltrombopag M3 (Glucuronide Conjugate) + 4 H+ + 2 NADH → 2 S-Adenosyl-L-methionine + D-glucuronate + 2 NAD+ + Sb-611855 (Intermediate Of M3)  (cytosol)
   Genes: 1169366.3.1448_56.peg

185. glucuronide-conjugate of 3-methoxy-acetaminophen beta-glucuronidase
   S-Adenosyl-L-methionine + glucuronide-conjugate of 3-methoxy-acetaminophen + H2O → 3-methoxy-acetaminophen + S-Adenosyl-L-homocysteine + D-glucuronate + H+  (cytosol)
   Genes: 1169366.3.1448_56.peg

Genes: 1169366.3.1448_56.peg, 1169366.3.2044_36.peg, 1169366.3.1286_48.peg, 1169366.3.200.peg

Subsystem: Drug metabolism